di-trans,poly-cis-undecaprenyl phosphate biosynthesis in Acutalibacter muris
Subsystem of KB18 (AGStecher/OMM12-Resource), a genome-scale metabolic model of Acutalibacter muris. It holds 8 reactions and 1 gene.

reaction | equation | compartment | EC | gene rule | PMID
rxn04308_c0: (2E,6E)-farnesyl-diphosphate:isopentenyl-diphosphate cistransferase (adding 8 isopentenyl units) | 7 Isopentenyldiphosphate + trans,trans,cis-Geranylgeranyl diphosphate → 7 H+ + 7 PPi + Bactoprenyl diphosphate | cytosol | 2.5.1.31 | QQR30526_1 | -
rxn33834_c0: trans,trans,cis-geranylgeranyl-diphosphate:isopentenyl-diphosphate | H+ + Isopentenyldiphosphate + trans,trans,cis-Geranylgeranyl diphosphate → PPi + ditrans,dicis-Pentaprenyl diphosphate | cytosol | 2.5.1.31 | QQR30526_1 | -
rxn33576_c0: ditrans,dicis-pentaprenyl-diphosphate:isopentenyl-diphosphate | Isopentenyldiphosphate + ditrans,dicis-Pentaprenyl diphosphate → H+ + PPi + ditrans,tricis-Hexaprenyl diphosphate | cytosol | 2.5.1.31 | QQR30526_1 | -
rxn33320_c0: ditrans,tricis-hexaprenyl-diphosphate:isopentenyl-diphosphate | Isopentenyldiphosphate + ditrans,tricis-Hexaprenyl diphosphate → H+ + PPi + ditrans,tetracis-Heptaprenyl diphosphate | cytosol | 2.5.1.31 | QQR30526_1 | -
rxn33047_c0: ditrans,tetracis-heptaprenyl-diphosphate:isopentenyl-diphosphate | Isopentenyldiphosphate + ditrans,tetracis-Heptaprenyl diphosphate → H+ + PPi + ditrans,pentacis-Octaprenyl diphosphate | cytosol | 2.5.1.31 | QQR30526_1 | -
rxn32808_c0: ditrans,pentacis-octaprenyl-diphosphate:isopentenyl-diphosphate | Isopentenyldiphosphate + ditrans,pentacis-Octaprenyl diphosphate → H+ + PPi + ditrans,hexacis-Nonaprenyl diphosphate | cytosol | 2.5.1.31 | QQR30526_1 | -
rxn32623_c0: ditrans,hexacis-nonaprenyl-diphosphate:isopentenyl-diphosphate | Isopentenyldiphosphate + ditrans,hexacis-Nonaprenyl diphosphate → 3 H+ + PPi + all trans Decaprenyl diphosphate | cytosol | 2.5.1.31 | QQR30526_1 | -
rxn33674_c0: Di-trans-poly-cis-decaprenylcistransferase | Isopentenyldiphosphate + all trans Decaprenyl diphosphate → H+ + PPi + Bactoprenyl diphosphate | cytosol | 2.5.1.31 | QQR30526_1 | -